One subsystem of AGORA2 Streptococcus agalactiae MRI Z1 199, a genome-scale metabolic model of Streptococcus agalactiae MRI Z1 199, version 2.01: 4 reactions and 6 genes.

1. Retinol Dehydrogenase (All-Trans), EC 1.1.1.1, 1.1.1.105
   NAD+ + All-trans-Retinol <=> H+ + NADH + All-trans-Retinal  (cytosol)
   Genes: SAG0112_RS115895 or QOR44_RS07990 [WP_001200719.1] or SAG0112_RS115900
   Rhea 21287; KEGG R02124; MetaNetX MNXR103439

2. Retinol Isomerase (11-Cis), EC 5.2.1.7
   All-trans-Retinol <=> 11-cis-retinol  (cytosol)
   Genes: tpiA [WP_000087883.1]
   MetaNetX MNXR104002

3. Long-Chain-Alcohol O-Fatty-Acyltransferase, EC 2.3.1.75, 2.3.1.76, 2.3.1.135
   Palmitoyl-CoA (n-C16:0CoA) + 11-cis-retinol <=> 11-Cis-Retinyl-Palmitate + CoA  (cytosol)
   Genes: WP_032455489.1 or SAG0112_RS114205
   KEGG R08381

4. Acyl-CoA:retinol O-acyltransferase
   Acyl coenzyme A + All-trans-Retinol <=> Retinyl Ester + CoA + H+  (cytosol)
   Genes: WP_032455489.1 or SAG0112_RS114205

Genes: WP_032455489.1, SAG0112_RS114205, SAG0112_RS115895, QOR44_RS07990, SAG0112_RS115900, tpiA

Subsystem: Vitamin A metabolism